One subsystem of Path2Models BMID000000141471, a genome-scale metabolic model of Streptococcus pseudopneumoniae (strain IS7493): 47 reactions and 12 genes.
The model assigns no subsystems; reactions are grouped by the KEGG pathway of their KEGG reaction, so a group may be only a fragment of its pathway. Arrows are two-way because the pipeline did not curate directions.

- H(+) + NADH(2-) + trans-Hexadec-2-enoyl-[acp] <-> NAD(+) + palmitoyl-[acyl-carrier protein] in the intracellular. Hexadecanoyl-[acyl-carrier protein]:malonyl-CoA C-acyltransferase(decarboxylating, oxoacyl- and enoyl-reducing) (EC 1.3.1.9, 2.3.1.86), encoded by fabK [SPPN_02660].
- CO(2) + 3-Oxostearoyl-[acp] + holo-[acyl-carrier protein] <-> carboxyacetyl-[acyl-carrier protein] + palmitoyl-[acyl-carrier protein] in the intracellular. R07762 (EC 2.3.1.179, 2.3.1.199, 2.3.1.41), encoded by fabF [SPPN_02675].
- H2O + palmitoyl-[acyl-carrier protein] <-> H(+) + palmitate + holo-[acyl-carrier protein] in the intracellular. Oleoyl-[acyl-carrier protein] hydrolase (EC 2.3.1.85, 3.1.2.14), encoded by SPPN_RS06880 [SPPN_07000].
- stearate + holo-[acyl-carrier protein] <-> Octadecanoyl-[acyl-carrier protein] + H2O in the intracellular. R08163 (EC 3.1.2.14), encoded by SPPN_RS06880 [SPPN_07000].
- H(+) + NADH(2-) + (2E)-Octadecenoyl-[acp] <-> Octadecanoyl-[acyl-carrier protein] + NAD(+) in the intracellular. R07765 (EC 1.3.1.93), encoded by fabK [SPPN_02660].
- H(+) + NADH(2-) + trans-Tetradec-2-enoyl-[acp] <-> myristoyl-[acyl-carrier protein] + NAD(+) in the intracellular. Tetradecanoyl-[acyl-carrier protein]:malonyl-CoA C-acyltransferase(decarboxylating, oxoacyl- and enoyl-reducing) (EC 1.3.1.9, 2.3.1.86), encoded by fabK [SPPN_02660].
- H2O + myristoyl-[acyl-carrier protein] <-> H(+) + myristate + holo-[acyl-carrier protein] in the intracellular. R08159 (EC 3.1.2.14), encoded by SPPN_RS06880 [SPPN_07000].
- oleate + holo-[acyl-carrier protein] <-> Oleoyl-[acyl-carrier protein] + H2O in the intracellular. Oleoyl-[acyl-carrier-protein] hydrolase (EC 3.1.2.14), encoded by SPPN_RS06880 [SPPN_07000].
- H2O + a dodecanoyl-[acp] <-> H(+) + laurate + holo-[acyl-carrier protein] in the intracellular. Dodecanoyl-[acyl-carrier-protein] hydrolase (EC 3.1.2.14, 3.1.2.21), encoded by SPPN_RS06880 [SPPN_07000].
- CoA + acetyl-[acyl-carrier protein] <-> acetyl-CoA(4-) + holo-[acyl-carrier protein] in the intracellular. acetyl-CoA:[acyl-carrier-protein] S-acetyltransferase (EC 2.3.1.179, 2.3.1.180, 2.3.1.38, 2.3.1.41, 2.3.1.85, 2.3.1.86), encoded by SPPN_RS02615 [SPPN_02650].
- acetyl-[acyl-carrier protein] + carboxyacetyl-[acyl-carrier protein] <-> acetoacetyl-[acyl-carrier protein] + CO(2) + holo-[acyl-carrier protein] in the intracellular. Acyl-[acyl-carrier-protein]:malonyl-[acyl-carrier-protein] C-acyltransferase (decarboxylating) (EC 2.3.1.179, 2.3.1.180, 2.3.1.41, 2.3.1.85, 2.3.1.86), encoded by SPPN_RS02615 [SPPN_02650] or fabF [SPPN_02675].
- CO(2) + 3-oxopalmitoyl-[acyl-carrier protein] + holo-[acyl-carrier protein] <-> carboxyacetyl-[acyl-carrier protein] + myristoyl-[acyl-carrier protein] in the intracellular. Tetradecanoyl-[acyl-carrier protein]:malonyl-[acyl-carrier-protein] C-acyltransferase (decarboxylating) (EC 2.3.1.179, 2.3.1.180, 2.3.1.41, 2.3.1.85, 2.3.1.86), encoded by fabF [SPPN_02675].
- CO(2) + 3-Oxotetradecanoyl-[acp] + holo-[acyl-carrier protein] <-> carboxyacetyl-[acyl-carrier protein] + a dodecanoyl-[acp] in the intracellular. dodecanoyl-[acyl-carrier-protein]:malonyl-[acyl-carrier-protein] C-acyltransferase (decarboxylating) (EC 2.3.1.179, 2.3.1.180, 2.3.1.41, 2.3.1.85, 2.3.1.86), encoded by fabF [SPPN_02675].
- H(+) + NADH(2-) + trans-Dodec-2-enoyl-[acp] <-> a dodecanoyl-[acp] + NAD(+) in the intracellular. Dodecanoyl-[acyl-carrier protein]:malonyl-CoA C-acyltransferase(decarboxylating, oxoacyl- and enoyl-reducing) (EC 1.3.1.9, 2.3.1.86), encoded by fabK [SPPN_02660].
- H(+) + trans-Dodec-2-enoyl-[acp] + NADPH <-> NADP(+) + a dodecanoyl-[acp] in the intracellular. Dodecanoyl-[acyl-carrier protein]: malonyl-CoA C-acyltransferase(decarboxylating, oxoacyl- and enoyl-reducing and thioester-hydrolysing) (EC 1.3.1.10, 2.3.1.85), encoded by fabK [SPPN_02660].
- H(+) + 3-Oxostearoyl-[acp] + NADPH <-> 3-Hydroxyoctadecanoyl-[acp] + NADP(+) in the intracellular. R07763 (EC 1.1.1.100), encoded by fabG [SPPN_02670] or SPPN_RS04000 [SPPN_04060].
- H2O + (2E)-Octadecenoyl-[acp] <-> 3-Hydroxyoctadecanoyl-[acp] in the intracellular. R07764 (EC 4.2.1.134), encoded by fabZ [SPPN_02685].
- H(+) + 3-oxopalmitoyl-[acyl-carrier protein] + NADPH <-> (3R)-3-Hydroxypalmitoyl-[acyl-carrier protein] + NADP(+) in the intracellular. (3R)-3-Hydroxypalmitoyl-[acyl-carrier-protein]:NADP+ oxidoreductase (EC 1.1.1.100, 2.3.1.85, 2.3.1.86), encoded by fabG [SPPN_02670] or SPPN_RS04000 [SPPN_04060].
- H2O + trans-Hexadec-2-enoyl-[acp] <-> (3R)-3-Hydroxypalmitoyl-[acyl-carrier protein] in the intracellular. (3R)-3-Hydroxypalmitoyl-[acyl-carrier-protein] hydro-lyase (EC 2.3.1.85, 2.3.1.86, 4.2.1.59, 4.2.1.61), encoded by fabZ [SPPN_02685].
- H(+) + 3-Oxotetradecanoyl-[acp] + NADPH <-> (3R)-3-Hydroxytetradecanoyl-[acyl-carrier protein] + NADP(+) in the intracellular. (3R)-3-Hydroxytetradecanoyl-[acyl-carrier-protein]:NADP+ oxidoreductase (EC 1.1.1.100, 2.3.1.85, 2.3.1.86), encoded by fabG [SPPN_02670] or SPPN_RS04000 [SPPN_04060].
- H2O + trans-Tetradec-2-enoyl-[acp] <-> (3R)-3-Hydroxytetradecanoyl-[acyl-carrier protein] in the intracellular. (3R)-3-Hydroxypalmitoyl-[acyl-carrier-protein] hydro-lyase (EC 2.3.1.85, 2.3.1.86, 4.2.1.59, 4.2.1.61), encoded by fabZ [SPPN_02685].
- H(+) + 3-Oxododecanoyl-[acp] + NADPH <-> (R)-3-Hydroxydodecanoyl-[acp] + NADP(+) in the intracellular. (3R)-3-Hydroxydodecanoyl-[acyl-carrier-protein]:NADP+ oxidoreductase (EC 1.1.1.100, 2.3.1.85, 2.3.1.86), encoded by fabG [SPPN_02670] or SPPN_RS04000 [SPPN_04060].
- H2O + trans-Dodec-2-enoyl-[acp] <-> (R)-3-Hydroxydodecanoyl-[acp] in the intracellular. (3R)-3-Hydroxybutanoyl-[acyl-carrier-protein] hydro-lyase (EC 2.3.1.85, 2.3.1.86, 4.2.1.58, 4.2.1.59, 4.2.1.60, 4.2.1.61), encoded by fabZ [SPPN_02685].
- H(+) + 3-Oxodecanoyl-[acp] + NADPH <-> (3R)-3-Hydroxydecanoyl-[acyl-carrier protein] + NADP(+) in the intracellular. (3R)-3-Hydroxydecanoyl-[acyl-carrier-protein]:NADP+ oxidoreductase (EC 1.1.1.100, 2.3.1.85, 2.3.1.86), encoded by fabG [SPPN_02670] or SPPN_RS04000 [SPPN_04060].
- H2O + trans-Dec-2-enoyl-[acp] <-> (3R)-3-Hydroxydecanoyl-[acyl-carrier protein] in the intracellular. (3R)-3-Hydroxybutanoyl-[acyl-carrier-protein] hydro-lyase (EC 2.3.1.85, 2.3.1.86, 4.2.1.58, 4.2.1.59, 4.2.1.60, 4.2.1.61), encoded by fabZ [SPPN_02685].
- H(+) + 3-Oxooctanoyl-[acp] + NADPH <-> (3R)-3-Hydroxyoctanoyl-[acyl-carrier protein] + NADP(+) in the intracellular. (3R)-3-Hydroxyoctanoyl-[acyl-carrier-protein]:NADP+ oxidoreductase (EC 1.1.1.100, 2.3.1.85, 2.3.1.86), encoded by fabG [SPPN_02670] or SPPN_RS04000 [SPPN_04060].
- H2O + trans-Oct-2-enoyl-[acp] <-> (3R)-3-Hydroxyoctanoyl-[acyl-carrier protein] in the intracellular. (3R)-3-Hydroxybutanoyl-[acyl-carrier-protein] hydro-lyase (EC 2.3.1.85, 2.3.1.86, 4.2.1.58, 4.2.1.59, 4.2.1.61), encoded by fabZ [SPPN_02685].
- H(+) + 3-Oxohexanoyl-[acp] + NADPH <-> (R)-3-Hydroxyhexanoyl-[acp] + NADP(+) in the intracellular. (3R)-3-Hydroxyhexanoyl-[acyl-carrier-protein]:NADP+ oxidoreductase (EC 1.1.1.100, 2.3.1.85, 2.3.1.86), encoded by fabG [SPPN_02670] or SPPN_RS04000 [SPPN_04060].
- H2O + trans-Hex-2-enoyl-[acp] <-> (R)-3-Hydroxyhexanoyl-[acp] in the intracellular. (3R)-3-Hydroxybutanoyl-[acyl-carrier-protein] hydro-lyase (EC 2.3.1.85, 2.3.1.86, 4.2.1.58, 4.2.1.59), encoded by fabZ [SPPN_02685].
- H(+) + acetoacetyl-[acyl-carrier protein] + NADPH <-> NADP(+) + (3R)-3-Hydroxybutanoyl-[acyl-carrier protein] in the intracellular. (3R)-3-Hydroxybutanoyl-[acyl-carrier protein]:NADP+ oxidoreductase (EC 1.1.1.100, 2.3.1.85, 2.3.1.86), encoded by fabG [SPPN_02670] or SPPN_RS04000 [SPPN_04060].
- H2O + But-2-enoyl-[acyl-carrier protein] <-> (3R)-3-Hydroxybutanoyl-[acyl-carrier protein] in the intracellular. (3R)-3-Hydroxybutanoyl-[acyl-carrier-protein] hydro-lyase (EC 4.2.1.58, 4.2.1.59), encoded by fabZ [SPPN_02685].
- H(+) + trans-Hexadec-2-enoyl-[acp] + NADPH <-> NADP(+) + palmitoyl-[acyl-carrier protein] in the intracellular. Hexadecanoyl-[acyl-carrier protein:malonyl-CoA C-acyltransferase(decarboxylating, oxoacyl- and enoyl-reducing and thioester-hydrolysing) (EC 1.3.1.10, 2.3.1.85), encoded by fabK [SPPN_02660].
- H(+) + trans-Tetradec-2-enoyl-[acp] + NADPH <-> NADP(+) + myristoyl-[acyl-carrier protein] in the intracellular. Tetradecanoyl-[acyl-carrier protein]:malonyl-CoA C-acyltransferase(decarboxylating, oxoacyl- and enoyl-reducing and thioester-hydrolysing) (EC 1.3.1.10, 2.3.1.85), encoded by fabK [SPPN_02660].
- H(+) + trans-Dec-2-enoyl-[acp] + NADPH <-> decanoyl-[acyl-carrier protein] + NADP(+) in the intracellular. Decanoyl-[acyl-carrier protein]:malonyl-CoA C-acyltransferase(decarboxylating, oxoacyl- and enoyl-reducing and thioester-hydrolysing) (EC 1.3.1.10, 2.3.1.85), encoded by fabK [SPPN_02660].
- H(+) + NADH(2-) + trans-Dec-2-enoyl-[acp] <-> decanoyl-[acyl-carrier protein] + NAD(+) in the intracellular. Decanoyl-[acyl-carrier protein]:malonyl-CoA C-acyltransferase(decarboxylating, oxoacyl- and enoyl-reducing) (EC 1.3.1.9, 2.3.1.86), encoded by fabK [SPPN_02660].
- CO(2) + 3-Oxododecanoyl-[acp] + holo-[acyl-carrier protein] <-> decanoyl-[acyl-carrier protein] + carboxyacetyl-[acyl-carrier protein] in the intracellular. Decanoyl-[acyl-carrier protein]:malonyl-[acyl-carrier-protein] C-acyltransferase (decarboxylating) (EC 2.3.1.179, 2.3.1.180, 2.3.1.41, 2.3.1.85, 2.3.1.86), encoded by fabF [SPPN_02675].
- CO(2) + 3-Oxodecanoyl-[acp] + holo-[acyl-carrier protein] <-> carboxyacetyl-[acyl-carrier protein] + octanoyl-[acyl-carrier protein] in the intracellular. Octanoyl-[acyl-carrier protein]:malonyl-[acyl-carrier-protein] C-acyltransferase (decarboxylating) (EC 2.3.1.179, 2.3.1.180, 2.3.1.41, 2.3.1.85, 2.3.1.86), encoded by fabF [SPPN_02675].
- CO(2) + 3-Oxooctanoyl-[acp] + holo-[acyl-carrier protein] <-> carboxyacetyl-[acyl-carrier protein] + Hexanoyl-[acp] in the intracellular. hexanoyl-[acyl-carrier protein]:malonyl-[acyl-carrier-protein] C-acyltransferase (decarboxylating) (EC 2.3.1.179, 2.3.1.180, 2.3.1.41, 2.3.1.85, 2.3.1.86), encoded by fabF [SPPN_02675].
- H(+) + NADH(2-) + trans-Hex-2-enoyl-[acp] <-> Hexanoyl-[acp] + NAD(+) in the intracellular. Hexanoyl-[acyl-carrier protein]:malonyl-CoA C-acyltransferase(decarboxylating, oxoacyl- and enoyl-reducing) (EC 1.3.1.9, 2.3.1.86), encoded by fabK [SPPN_02660].
- H(+) + trans-Hex-2-enoyl-[acp] + NADPH <-> Hexanoyl-[acp] + NADP(+) in the intracellular. Hexanoyl-[acyl-carrier protein]:oxoacyl- and enoyl-reducing and thioester-hydrolysing) (EC 1.3.1.10, 2.3.1.85), encoded by fabK [SPPN_02660].
- H(+) + trans-Oct-2-enoyl-[acp] + NADPH <-> NADP(+) + octanoyl-[acyl-carrier protein] in the intracellular. Octanoyl-[acyl-carrier protein]:malonyl-CoA C-acyltransferase(decarboxylating, oxoacyl- and enoyl-reducing and thioester-hydrolysing) (EC 1.3.1.10, 2.3.1.85), encoded by fabK [SPPN_02660].
- H(+) + But-2-enoyl-[acyl-carrier protein] + NADPH <-> Butyryl-[acp] + NADP(+) in the intracellular. Butyryl-[acyl-carrier protein]:malonyl-CoA C-acyltransferase(decarboxylating, oxoacyl- and enoyl-reducing and thioester-hydrolysing) (EC 1.3.1.10), encoded by fabK [SPPN_02660].
- H(+) + NADH(2-) + But-2-enoyl-[acyl-carrier protein] <-> Butyryl-[acp] + NAD(+) in the intracellular. Butyryl-[acyl-carrier protein]:malonyl-CoA C-acyltransferase(decarboxylating, oxoacyl- and enoyl-reducing) (EC 1.3.1.9, 2.3.1.86), encoded by fabK [SPPN_02660].
- CO(2) + 3-Oxohexanoyl-[acp] + holo-[acyl-carrier protein] <-> carboxyacetyl-[acyl-carrier protein] + Butyryl-[acp] in the intracellular. butyryl-[acyl-carrier protein]:malonyl-[acyl-carrier-protein] C-acyltransferase (decarboxylating) (EC 2.3.1.179, 2.3.1.180, 2.3.1.41, 2.3.1.85, 2.3.1.86), encoded by fabF [SPPN_02675].
- CoA + carboxyacetyl-[acyl-carrier protein] <-> malonyl-CoA(5-) + holo-[acyl-carrier protein] in the intracellular. Malonyl-CoA:[acyl-carrier-protein] S-malonyltransferase (EC 2.3.1.0, 2.3.1.39, 2.3.1.85, 2.3.1.86), encoded by fabD [SPPN_02665].
- H(+) + malonyl-CoA(5-) + ADP + phosphate <-> acetyl-CoA(4-) + ATP + bicarbonate in the intracellular. Acetyl-CoA:carbon-dioxide ligase (ADP-forming) (EC 6.4.1.2), encoded by accB [SPPN_02680] or accC [SPPN_02690] or accD [SPPN_02695] or SPPN_RS02665 [SPPN_02700].
- H(+) + NADH(2-) + trans-Oct-2-enoyl-[acp] <-> NAD(+) + octanoyl-[acyl-carrier protein] in the intracellular. Octanoyl-[acyl-carrier protein]:malonyl-CoA C-acyltransferase(decarboxylating, oxoacyl- and enoyl-reducing) (EC 1.3.1.9, 2.3.1.86), encoded by fabK [SPPN_02660].

Subsystem: Fatty acid biosynthesis